De Novo Triacylglycerol Biosynthesis TG(20:5(5Z,8Z,11Z,14Z,17Z)/22:6(4Z,7Z,10Z,13Z,16Z,19Z)/22:6(4Z,7Z,10Z,13Z,16Z,19Z)) (SMP0092254, PW093275)

Organism: Rattus norvegicus
Category: Metabolic

Reactions and transport
1. NADH + Dihydroxyacetone phosphate + Hydrogen Ion => NAD + Glycerol 3-phosphate; catalyst: Glycerol-3-phosphate dehydrogenase [NAD(+)], cytoplasmic (Gpd1l)
2. Eicosapentaenoyl-CoA + Glycerol 3-phosphate => Coenzyme A + LPA(20:5(5Z,8Z,11Z,14Z,17Z)/0:0); catalyst: Glycerol-3-phosphate acyltransferase 2, mitochondrial (Gpat2)
3. Transport: LPA(20:5(5Z,8Z,11Z,14Z,17Z)/0:0) [Mitochondrial Outer Membrane] => LPA(20:5(5Z,8Z,11Z,14Z,17Z)/0:0) [Endoplasmic Reticulum Membrane]
4. Docosahexaenoyl-CoA + LPA(20:5(5Z,8Z,11Z,14Z,17Z)/0:0) => Coenzyme A + PA(20:5(5Z,8Z,11Z,14Z,17Z)/22:6(4Z,7Z,10Z,13Z,16Z,19Z)); catalyst: 1-acylglycerol-3-phosphate O-acyltransferase 1
5. Water + PA(20:5(5Z,8Z,11Z,14Z,17Z)/22:6(4Z,7Z,10Z,13Z,16Z,19Z)) => Phosphate + DG(20:5(5Z,8Z,11Z,14Z,17Z)/22:6(4Z,7Z,10Z,13Z,16Z,19Z)/0:0); catalyst: Lipin 2
6. Docosahexaenoyl-CoA + DG(20:5(5Z,8Z,11Z,14Z,17Z)/22:6(4Z,7Z,10Z,13Z,16Z,19Z)/0:0) => Coenzyme A + TG(20:5(5Z,8Z,11Z,14Z,17Z)/22:6(4Z,7Z,10Z,13Z,16Z,19Z)/22:6(4Z,7Z,10Z,13Z,16Z,19Z)); catalyst: Diacylglycerol O-acyltransferase (Dgat1)

Linked pathways
Glycolysis via Dihydroxyacetone phosphate

Proteins
Glycerol-3-phosphate dehydrogenase [NAD(+)] (Gpd1l, D3ZAP9); Glycerol-3-phosphate acyltransferase 2, mitochondrial (Gpat2, D3ZI76); 1-acylglycerol-3-phosphate O-acyltransferase 1; Lipin 2; Diacylglycerol O-acyltransferase 1 (Dgat1, Q9ERM3)

Metabolites
Coenzyme A; DG(20:5(5Z,8Z,11Z,14Z,17Z)/22:6(4Z,7Z,10Z,13Z,16Z,19Z)/0:0); Dihydroxyacetone phosphate; Docosahexaenoyl-CoA; Eicosapentaenoyl-CoA; Glycerol 3-phosphate; Hydrogen Ion; LPA(20:5(5Z,8Z,11Z,14Z,17Z)/0:0); NAD; NADH; PA(20:5(5Z,8Z,11Z,14Z,17Z)/22:6(4Z,7Z,10Z,13Z,16Z,19Z)); Phosphate; TG(20:5(5Z,8Z,11Z,14Z,17Z)/22:6(4Z,7Z,10Z,13Z,16Z,19Z)/22:6(4Z,7Z,10Z,13Z,16Z,19Z)); Water

Summary
A triglyceride (TG, triacylglycerol, TAG, or triacylglyceride) is an ester derived from glycerol and three fatty acids. Triglycerides are the main constituents of body fat in humans and other animals, as well as vegetable fat. They are also present in the blood to enable the bidirectional transference of adipose fat and blood glucose from the liver, and are a major component of human skin oils (Wikipedia). De novo biosynthesis of triglycerides is also known as the phosphatidic acid pathway, and it is mainly associated with the liver and adipose tissue. All membrane-localized enzymes are coloured dark green in the image. First, dihydroxyacetone phosphate (or glycerone phosphate) from glycolysis is used by the cytosolic enzyme glycerol-3-phosphate dehydrogenase [NAD(+)] to synthesize sn-glycerol 3-phosphate. Second, the mitochondrial outer membrane enzyme glycerol-3-phosphate acyltransferase esterifies an acyl-group to the sn-1 position of sn-glycerol 3-phosphate to form 1-acyl-sn-glycerol 3-phosphate (lysophosphatidic acid or LPA). The next three steps are localized to the endoplasmic reticulum membrane. The enzyme 1-acyl-sn-glycerol-3-phosphate acyltransferase converts LPA into phosphatidic acid (1,2-diacyl-sn-glycerol 3-phosphate) by esterifying an acyl-group to the sn-2 position of the glycerol backbone. Next, magnesium-dependent phosphatidate phosphatase catalyzes the conversion of phosphatidic acid into diacylglycerol. Last, the enzyme diacylglycerol O-acyltransferase synthesizes triacylglycerol from diacylglycerol and a fatty acyl-CoA.